EMBL GEMs Lactobacillus mindensis DSM 14500: Butanoate metabolism
Organism: Lactobacillus mindensis DSM 14500
5 reactions and 2 genes.
The model file names no subsystems; reactions are grouped by the subsystem or pathway that their identifiers have in BiGG, VMH, KEGG or MetaCyc, so a group may be only a fragment of its pathway.

reaction | equation | compartment | EC | gene rule | PMID
Acetoin dehydrogenase | NAD+ + R Acetoin => H+ + NADH + Diacetyl | cytosol | 1.1.1.303 | WP_057887227.1 | -
Acetoin dehydrogenase | NADP+ + R Acetoin => H+ + NADPH + Diacetyl | cytosol | - | WP_057887227.1 | -
Butyrate kinase | ATP + Butyrate (n-C4:0) => ADP + Butanoyl phosphate | cytosol | 2.7.2.7 | - | -
Phosphate butyryltransferase | Butanoyl-CoA + Phosphate <=> CoA + Butanoyl phosphate | cytosol | 2.3.1.19 | WP_057888855.1 | -
HCO3 equilibration reaction | CO2 + H2O <=> H+ + Bicarbonate | cytosol | 4.2.1.1 | none (spontaneous) | -